Oscillatoria_formosa_PCC_6407_net_KBase_model (jackmeersman/ComputationalBiologyResearch): D-Glutamine and D-glutamate metabolism
Organism: Kamptonema formosum PCC 6407
4 reactions and 5 genes.
The model file names no subsystems; reactions are grouped by the subsystem or pathway that their identifiers have in BiGG, VMH, KEGG or MetaCyc, so a group may be only a fragment of its pathway.

reaction | equation | compartment | EC | gene rule | PMID
rxn02286_c0: UDP-N-acetylmuramate:L-alanine ligase (ADP-forming) | ATP + L-Alanine + UDP-MurNAc => ADP + Phosphate + H+ + UDP-N-acetylmuramoyl-L-alanine | cytosol_0 | 6.3.2.8 | kb|g.32187.CDS.2622 | -
rxn02008_c0: UDP-N-acetylmuramoyl-L-alanine:D-glutamate ligase(ADP-forming) | ATP + D-Glutamate + UDP-N-acetylmuramoyl-L-alanine => ADP + Phosphate + H+ + UDP-N-acetylmuramoyl-L-alanyl-D-glutamate | cytosol_0 | 6.3.2.9 | kb|g.32187.CDS.4012 | -
rxn00193_c0: glutamate racemase | L-Glutamate <=> D-Glutamate | cytosol_0 | 5.1.1.3 | ((kb|g.32187.CDS.543)) or ((kb|g.32187.CDS.2474)) | -
rxn01157_c0: D glutamate hydro lyase cyclizing 5 oxo D proline forming | D-Glutamate <=> H2O + 5-Oxo-D-proline | cytosol_0 | 4.2.1.48 | kb|g.32187.CDS.671 | -

Genes: kb|g.32187.CDS.671, kb|g.32187.CDS.2622, kb|g.32187.CDS.4012, kb|g.32187.CDS.543, kb|g.32187.CDS.2474